One subsystem of SRR9220534.asm1 (Gibbons-Lab/2021_microbiome_course_data), a genome-scale metabolic model of an organism or community that the file does not name: 15 reactions and 19 genes.
The model file names no subsystems; reactions are grouped by the subsystem or pathway that their identifiers have in BiGG, VMH, KEGG or MetaCyc, so a group may be only a fragment of its pathway.

reaction | equation | compartment | EC | gene rule | PMID
Murein polymerizing transglycosylase | 2 Undecaprenyl-diphospho-N-acetylmuramoyl-(N-acetylglucosamine)-L-ala-D-glu-meso-2,6-diaminopimeloyl-D-ala-D-ala [cytosol] -> 2 H+ [cytosol] + Two linked disacharide pentapeptide murein units (uncrosslinked, middle of chain) [periplasm] + 2 Undecaprenyl diphosphate [cytosol] | several | - | k141_25_143 or k141_64_257 or k141_75_115 or k141_75_52 or (k141_102_42 and k141_25_143) or (k141_102_42 and k141_64_257) or (k141_102_42 and k141_75_52) or (k141_102_42 and k141_25_143 and k141_75_110) or (k141_102_42 and k141_64_257 and k141_75_110) or (k141_102_42 and k141_75_110 and k141_75_52) or (k141_102_42 and k141_75_110 and k141_99_59) | -
Murein crosslinking transpeptidase 1A:(A2pm->D-ala) (periplasm) | Two linked disacharide pentapeptide murein units (uncrosslinked, middle of chain) -> D-Alanine + Two disacharide linked murein units, pentapeptide crosslinked tetrapeptide (A2pm->D-ala) (middle of chain) | periplasm | - | k141_25_143 or k141_41_16 or k141_75_115 or k141_75_52 or (k141_25_143 and k141_41_16 and k141_75_115) or (k141_41_16 and k141_75_115 and k141_75_52) | -
Murein D,D-carboxypeptidase (murein5px4p) (periplasm) | H2O + Two disacharide linked murein units, pentapeptide crosslinked tetrapeptide (A2pm->D-ala) (middle of chain) -> D-Alanine + Two disacharide linked murein units, tetrapeptide corsslinked tetrapeptide (A2pm->D-ala) (middle of chain) | periplasm | 3.4.16.4 | k141_105_121 or k141_30_48 or k141_41_19 or k141_64_155 or k141_68_232 or k141_99_85 | -
Murein L,D-carboxypeptidase (murein5px4p) (periplasm) | H2O + Two disacharide linked murein units, pentapeptide crosslinked tetrapeptide (A2pm->D-ala) (middle of chain) -> D-Alanyl-D-alanine + Two disacharide linked murein units, tripeptide crosslinked tetrapeptide (A2pm->D-ala) (middle of chain) | periplasm | 3.4.17.13 | k141_102_87 or k141_30_73 or k141_37_292 or k141_56_58 or k141_68_239 | -
Murein crosslinking transpeptidase 1B:(A2pm->A2pm) (periplasm) | Two linked disacharide pentapeptide murein units (uncrosslinked, middle of chain) -> D-Alanyl-D-alanine + Two disacharide linked murein units, pentapeptide corsslinked tripeptide (A2pm->A2pm) (middle of chain) | periplasm | - | k141_25_143 or k141_37_292 or k141_41_16 or k141_56_58 or k141_75_52 | -
Murein L,D-carboxypeptidase (murein5px3p) (periplasm) | H2O + Two disacharide linked murein units, pentapeptide corsslinked tripeptide (A2pm->A2pm) (middle of chain) -> D-Alanyl-D-alanine + Two disacharide linked murein units, tripeptide crosslinked tripeptide (A2pm->A2pm) (middle of chain) | periplasm | 3.4.17.13 | k141_102_87 or k141_30_73 or k141_37_292 or k141_56_58 or k141_68_239 | -
Murein D,D-carboxypeptidase (murein5p5p) (periplasm) | H2O + Two linked disacharide pentapeptide murein units (uncrosslinked, middle of chain) -> D-Alanine + Two linked disacharide pentapeptide and tetrapeptide murein units (uncrosslinked, middle of chain) | periplasm | 3.4.16.4 | k141_105_121 or k141_30_48 or k141_41_19 or k141_64_155 or k141_68_232 or k141_99_85 | -
Murein D,D-carboxypeptidase (murein5p4p) (periplasm) | H2O + Two linked disacharide pentapeptide and tetrapeptide murein units (uncrosslinked, middle of chain) -> D-Alanine + Two linked disacharide tetrapeptide murein units (uncrosslinked, middle of chain) | periplasm | 3.4.16.4 | k141_105_121 or k141_30_48 or k141_41_19 or k141_64_155 or k141_68_232 or k141_99_85 | -
Murein L,D-carboxypeptidase (murein4p4p) (periplasm) | H2O + Two linked disacharide tetrapeptide murein units (uncrosslinked, middle of chain) -> D-Alanine + Two linked disacharide tetrapeptide and tripeptide murein units (uncrosslinked, middle of chain) | periplasm | 3.4.17.13 | k141_102_87 or k141_30_73 or k141_37_292 or k141_56_58 or k141_68_239 | -
Murein L,D-carboxypeptidase (murein4p3p) (periplasm) | H2O + Two linked disacharide tetrapeptide and tripeptide murein units (uncrosslinked, middle of chain) -> D-Alanine + Two linked disacharide tripeptide murein units (uncrosslinked, middle of chain) | periplasm | 3.4.17.13 | k141_102_87 or k141_30_73 or k141_37_292 or k141_56_58 or k141_68_239 | -
Murein L,D-carboxypeptidase (murein5p5p) (periplasm) | H2O + Two linked disacharide pentapeptide murein units (uncrosslinked, middle of chain) -> D-Alanyl-D-alanine + Two linked disacharide pentapeptide and tripeptide murein units (uncrosslinked, middle of chain) | periplasm | 3.4.17.13 | k141_102_87 or k141_30_73 or k141_37_292 or k141_56_58 or k141_68_239 | -
Murein D,D-carboxypeptidase (murein5p3p) (periplasm) | H2O + Two linked disacharide pentapeptide and tripeptide murein units (uncrosslinked, middle of chain) -> D-Alanine + Two linked disacharide tetrapeptide and tripeptide murein units (uncrosslinked, middle of chain) | periplasm | 3.4.16.4 | k141_105_121 or k141_30_48 or k141_41_19 or k141_64_155 or k141_68_232 or k141_99_85 | -
Murein polymerizing transglycosylase 2 (three linked units) | Two linked disacharide pentapeptide murein units (uncrosslinked, middle of chain) [periplasm] + Undecaprenyl-diphospho-N-acetylmuramoyl-(N-acetylglucosamine)-L-ala-D-glu-meso-2,6-diaminopimeloyl-D-ala-D-ala [cytosol] -> H+ [cytosol] + Three linked disacharide pentapeptide murein units (uncrosslinked, middle of chain) [periplasm] + Undecaprenyl diphosphate [cytosol] | several | - | k141_25_143 or k141_64_257 or k141_75_52 or (k141_102_42 and k141_25_143) or (k141_102_42 and k141_64_257) or (k141_102_42 and k141_75_52) or (k141_102_42 and k141_25_143 and k141_75_110) or (k141_102_42 and k141_64_257 and k141_75_110) or (k141_102_42 and k141_75_110 and k141_75_52) or (k141_102_42 and k141_75_110 and k141_99_59) | -
Murein crosslinking transpeptidase 1A:(A2pm->D-ala) (periplasm) | Three linked disacharide pentapeptide murein units (uncrosslinked, middle of chain) -> 2 D-Alanine + Three disacharide linked murein units (pentapeptide crosslinked tetrapeptide (A2pm->D-ala) tetrapeptide corsslinked tetrapeptide (A2pm->D-ala)) (middle of chain) | periplasm | - | k141_25_143 or k141_41_16 or k141_75_115 or k141_75_52 or (k141_25_143 and k141_41_16 and k141_75_115) or (k141_41_16 and k141_75_115 and k141_75_52) | -
Murein D,D-carboxypeptidase (murein5px4px4p) (periplasm) | H2O + Three disacharide linked murein units (pentapeptide crosslinked tetrapeptide (A2pm->D-ala) tetrapeptide corsslinked tetrapeptide (A2pm->D-ala)) (middle of chain) -> D-Alanine + Three disacharide linked murein units (tetrapeptide crosslinked tetrapeptide (A2pm->D-ala) & tetrapeptide corsslinked tetrapeptide (A2pm->D-ala)) (middle of chain) | periplasm | 3.4.16.4 | k141_105_121 or k141_30_48 or k141_41_19 or k141_64_155 or k141_68_232 or k141_99_85 | -

Subsystem: Murein Biosynthesis